Path2Models BMID000000141653: Pyruvate metabolism
Organism: Caldisericum exile (strain DSM 21853 / NBRC 104410 / AZM16c01)
20 reactions and 32 genes.
The model assigns no subsystems; reactions are grouped by the KEGG pathway of their KEGG reaction, so a group may be only a fragment of its pathway. Arrows are two-way because the pipeline did not curate directions.

1. Acetyl-CoA:carbon-dioxide ligase (ADP-forming) (MNXR358_i), EC 6.4.1.2
   H(+) + malonyl-CoA(5-) + ADP + phosphate ⇌ acetyl-CoA(4-) + ATP + bicarbonate  (intracellular)
   Genes: CSE_14940 or CSE_14950 or CSE_14960 or CSE_14970

2. Pyruvate:carbon-dioxide ligase (ADP-forming) (MNXR4112_i), EC 6.4.1.1
   pyruvate + ATP + bicarbonate ⇌ H(+) + oxaloacetate + ADP + phosphate  (intracellular)
   Genes: CSE_10380

3. GTP:oxaloacetate carboxy-lyase (adding GTP;phosphoenolpyruvate-forming) (MNXR55831_i), EC 4.1.1.32
   H(+) + oxaloacetate + GTP ⇌ CO(2) + GDP(2-) + phosphoenolpyruvate  (intracellular)
   Genes: CSE_06720 or CSE_13800

4. pyruvate:thiamin diphosphate acetaldehydetransferase (decarboxylating) (MNXR59103_i), EC 1.2.4.1, 2.2.1.6, 4.1.1.1
   H(+) + H(+) + pyruvate + Thiamine diphosphate ⇌ CO(2) + 2-Hydroxyethyl-ThPP  (intracellular)
   Genes: CSE_01730 or CSE_01740 or CSE_01750 or CSE_03960 or CSE_06840 or CSE_06850 or CSE_06860 or CSE_06870

5. R03270 (MNXR59470_i), EC 1.2.4.1
   H(+) + [Dihydrolipoyllysine-residue acetyltransferase] S-acetyldihydrolipoyllysine + Thiamine diphosphate ⇌ 2-Hydroxyethyl-ThPP + Enzyme N6-(lipoyl)lysine  (intracellular)
   Genes: CSE_01730 or CSE_01740 or CSE_01750 or CSE_03960 or CSE_06840 or CSE_06850 or CSE_06860 or CSE_06870

6. enzyme N6-(dihydrolipoyl)lysine:NAD+ oxidoreductase (MNXR60456_i), EC 1.8.1.4
   H(+) + NADH(2-) + Enzyme N6-(lipoyl)lysine ⇌ dihydrolipoylprotein + NAD(+)  (intracellular)
   Genes: CSE_03960 or CSE_01850 or CSE_01860 or CSE_02120 or CSE_02130 or CSE_02140 or CSE_02150 or CSE_10150 or CSE_10160 or CSE_10170 or CSE_10180 or CSE_15790 or CSE_15800 or CSE_01730 or CSE_01740 or CSE_01750 or CSE_06840 or CSE_06850 or CSE_06860 or CSE_06870

7. acetyl-CoA:enzyme N6-(dihydrolipoyl)lysine S-acetyltransferase (MNXR15075_i), EC 2.3.1.12
   dihydrolipoylprotein + acetyl-CoA(4-) ⇌ CoA + [Dihydrolipoyllysine-residue acetyltransferase] S-acetyldihydrolipoyllysine  (intracellular)
   Genes: CSE_01750 or CSE_01730 or CSE_01740 or CSE_03960 or CSE_06840 or CSE_06850 or CSE_06860 or CSE_06870

8. ITP:oxaloacetate carboxy-lyase (adding ITP; phosphoenolpyruvate-forming) (MNXR57656_i), EC 4.1.1.32, 4.1.1.49
   H(+) + CO(2) + phosphoenolpyruvate + IDP ⇌ ITP(3-) + oxaloacetate  (intracellular)
   Genes: CSE_06720 or CSE_13800

9. phosphate:oxaloacetate carboxy-lyase (adding phosphate;phosphoenolpyruvate-forming) (MNXR4381_i), EC 4.1.1.31
   H(+) + oxaloacetate + phosphate ⇌ CO(2) + H2O + phosphoenolpyruvate  (intracellular)
   Genes: CSE_13800 or CSE_06720

10. pyruvate:ferredoxin 2-oxidoreductase (CoA-acetylating) (MNXR56605_i), EC 1.2.7.-, 1.2.7.1
   H(+) + CO(2) + reduced ferredoxin + acetyl-CoA(4-) ⇌ CoA + oxidized ferredoxin + pyruvate  (intracellular)
   Genes: CSE_06840 or CSE_06850 or CSE_06860 or CSE_06870 or CSE_01730 or CSE_01740 or CSE_01750 or CSE_03960

11. ATP:pyruvate 2-O-phosphotransferase (MNXR4545_i), EC 2.7.1.40
   pyruvate + ATP ⇌ H(+) + ADP + phosphoenolpyruvate  (intracellular)
   Genes: CSE_06940 or CSE_09350

12. ATP:pyruvate,phosphate phosphotransferase (MNXR4389_i), EC 2.7.9.1
   pyruvate + ATP + phosphate ⇌ H(+) + diphosphate(3-) + AMP + phosphoenolpyruvate  (intracellular)
   Genes: CSE_08340

13. NTP:pyruvate O2-phosphotransferase (MNXR15015_i), EC 2.7.1.40
   pyruvate + ribonucleoside triphosphate ⇌ ribonucleoside diphosphate + phosphoenolpyruvate  (intracellular)
   Genes: CSE_06940

14. ATP:oxaloacetate carboxy-lyase (transphosphorylating;phosphoenolpyruvate-forming) (MNXR4383_i), EC 4.1.1.49
   CO(2) + ADP + phosphoenolpyruvate ⇌ ATP + oxaloacetate  (intracellular)
   Genes: CSE_06720 or CSE_13800

15. oxaloacetate carboxy-lyase (pyruvate-forming) (MNXR3932_i), EC 1.1.1.38, 1.1.1.40, 4.1.1.-, 4.1.1.3
   H(+) + oxaloacetate ⇌ CO(2) + pyruvate  (intracellular)
   Genes: CSE_10380

16. Acetyl-CoA:formate C-acetyltransferase (MNXR4175_i), EC 1.97.1.4, 2.3.1.54
   CoA + pyruvate ⇌ acetyl-CoA(4-) + formate  (intracellular)
   Genes: CSE_01730 or CSE_01740 or CSE_01750 or CSE_03960 or CSE_06840 or CSE_06850 or CSE_06860 or CSE_06870

17. ATP:pyruvate,water phosphotransferase (MNXR4414_i), EC 2.7.9.2
   H2O + pyruvate + ATP ⇌ 2 H(+) + AMP + phosphoenolpyruvate + phosphate  (intracellular)
   Genes: CSE_06940

18. diphosphate:acetate phosphotransferase (MNXR8294_i), EC 2.7.2.12
   acetyl phosphate(2-) + phosphate ⇌ diphosphate(3-) + acetate  (intracellular)
   Genes: CSE_03950

19. ATP:acetate phosphotransferase (MNXR390_i), EC 2.7.2.1, 2.7.2.15
   acetyl phosphate(2-) + ADP ⇌ acetate + ATP  (intracellular)
   Genes: CSE_03950

20. Acetyl phosphate phosphohydrolase (MNXR461_i), EC 3.6.1.7
   H2O + acetyl phosphate(2-) ⇌ H(+) + acetate + phosphate  (intracellular)
   Genes: CSE_07860